iCTH754 (maranasgroup/iCTH669): Glutamate metabolism
Organism: an organism or community that the file does not name
4 reactions and 14 genes.
The model file names no subsystems; reactions are grouped by the subsystem or pathway that their identifiers have in BiGG, VMH, KEGG or MetaCyc, so a group may be only a fragment of its pathway.

- 2 Oxoglutarate c + L Glutamine c + H plus c + NADPH_c → 2 L Glutamate c + NADP_c in the cytosol. Glutamate synthase (NADPH) (EC 1.4.1.13), encoded by CLO1313_RS10305_CDS_1 or CLO1313_RS10290_CDS_1 or CLO1313_RS09345_CDS_1.
- L Glutamate c + H2O_c + NADP_c ⇌ 2 Oxoglutarate c + H plus c + NADPH_c + NH3_c in the cytosol. Glutamate dehydrogenase (NADP) (EC 1.4.1.3, 1.4.1.4), encoded by CLO1313_RS09335_CDS_1 or CLO1313_RS07420_CDS_1 or CLO1313_RS08370_CDS_1 or CLO1313_RS09345_CDS_1.
- ATP_c + L Glutamate c + NH3_c → ADP_c + L Glutamine c + H plus c + Phosphate_c in the cytosol. Glutamine synthetase (EC 6.3.1.2), encoded by CLO1313_RS06875_CDS_1 or CLO1313_RS11700_CDS_1 or CLO1313_RS10315_CDS_1 or CLO1313_RS10285_CDS_1.
- ATP_c + L Glutamine c + glutrnagln_c + H2O_c → ADP_c + Gln tRNAGln c + L Glutamate c + H plus c + Phosphate_c in the cytosol. Glutamyl-tRNA(Gln) amidotransferase (EC 6.3.5.7), encoded by CLO1313_RS06015_CDS_1 or CLO1313_RS11710_CDS_1 or CLO1313_RS06020_CDS_1 or CLO1313_RS11705_CDS_1.